One subsystem of SGB_006 (petemeng/metagenomics-best-practices), a genome-scale metabolic model of an organism or community that the file does not name: 3 reactions and 3 genes.

1. L-Leucine:2-oxoglutarate aminotransferase, EC 2.6.1.6, 2.6.1.42
   2-Oxoglutarate + L-Leucine ⇌ L-Glutamate + 4MOP  (cytosol)
   Genes: SGB_006__k141_12760_2 or SGB_006__k141_36432_2 or SGB_006__k141_54292_2

2. L-Valine:2-oxoglutarate aminotransferase, EC 2.6.1.6, 2.6.1.42
   2-Oxoglutarate + L-Valine ⇌ L-Glutamate + 3-Methyl-2-oxobutanoate  (cytosol)
   Genes: SGB_006__k141_12760_2 or SGB_006__k141_36432_2 or SGB_006__k141_54292_2

3. L-Isoleucine:2-oxoglutarate aminotransferase, EC 2.6.1.6, 2.6.1.42
   2-Oxoglutarate + L-Isoleucine ⇌ L-Glutamate + 3MOP  (cytosol)
   Genes: SGB_006__k141_12760_2 or SGB_006__k141_36432_2 or SGB_006__k141_54292_2

Genes: SGB_006__k141_12760_2, SGB_006__k141_36432_2, SGB_006__k141_54292_2

Subsystem: L-leucine degradation V (oxidative Stickland reaction)